One subsystem of AGORA2 Salmonella enterica subsp enterica serovar Heidelberg str CFSAN00328, a genome-scale metabolic model of Salmonella enterica subsp enterica serovar Heidelberg str CFSAN00328, version 2.01: 11 reactions and 16 genes.

1. S Propane 1 2 diol dehydratase, EC 4.2.1.28
   (S)-propane-1,2-diol → H2O + Propanal  (cytosol)
   Genes: CFSAN00328_RS43860 or CFSAN00328_RS43850 or CFSAN00328_RS43855

2. Acetoacetyl Coenzyme A:Acetate Coa-Transferase, EC 6.2.1.16
   Acetoacetate + ATP + CoA → Acetoacetyl-CoA + AMP + Diphosphate  (cytosol)
   Genes: CFSAN00328_RS27605 and unknown gene

3. 2-Oxobutanoate formate lyase, EC 2.3.1.54
   2-Oxobutanoate + CoA → Formate + Propanoyl-CoA  (cytosol)
   Genes: (CFSAN00328_RS36060 or CFSAN00328_RS25510 or CFSAN00328_RS41270) or CFSAN00328_RS25510

4. 2-Methylcitrate Synthase, EC 2.3.3.5
   H2O + Oxaloacetate + Propanoyl-CoA → 2-methylcitrate(3-) + CoA + H+  (cytosol)
   Genes: CFSAN00328_RS34610

5. 2-methylcitrate dehydratase, EC 4.2.1.79
   2-methylcitrate(3-) → (Z)-but-2-ene-1,2,3-tricarboxylate + H2O  (cytosol)
   Genes: CFSAN00328_RS34615

6. 2-methylisocitrate dehydratase, EC 4.2.1.99
   (Z)-but-2-ene-1,2,3-tricarboxylate + H2O → (2S,3R)-3-hydroxybutane-1,2,3-tricarboxylate  (cytosol)

7. methylisocitrate lyase, EC 4.1.3.30
   (2S,3R)-3-hydroxybutane-1,2,3-tricarboxylate ⇌ Pyruvate + Succinate  (cytosol)
   Genes: CFSAN00328_RS34605

8. Phosphate acetyltransferase, EC 2.3.1.8
   phosphate + Propanoyl-CoA → CoA + Propanoyl phosphate  (cytosol)
   Genes: CFSAN00328_RS40170

9. Propionate kinase, EC 2.7.2.1
   ADP + Propanoyl phosphate ⇌ ATP + Propionate  (cytosol)
   Genes: (CFSAN00328_RS39565 or CFSAN00328_RS25515) or CFSAN00328_RS25515 or CFSAN00328_RS43775

10. Acetate Coenzyme A Ligase (ADP-Forming), EC 6.2.1.13
   ATP + CoA + Propionate → ADP + phosphate + Propanoyl-CoA  (cytosol)
   Genes: CFSAN00328_RS37575 and CFSAN00328_RS34620

11. Acetyl Coenzyme A Synthase (Propionate), EC 6.2.1.17
   ATP + CoA + Propionate → AMP + Propanoyl-CoA + Diphosphate  (cytosol)
   Genes: CFSAN00328_RS34620

Subsystem: Propanoate metabolism